One subsystem of The Consensus Genome-Scale Metabolic Model of Yeast (hongzhonglu/digital_cell_course), a genome-scale metabolic model of Saccharomyces cerevisiae S288C: 10 reactions and 18 genes.

1. hydrogen peroxide reductase (thioredoxin), EC 1.11.1.15
   H+ + hydrogen peroxide + TRX1 → 2 H2O + TRX1 disulphide  (peroxisome)
   Genes: (TRX2 and AHP1) or (TRX1 and AHP1)
   Evidence: PMID 14640681
   Note: MetaNetX ID curated (PR #220) | model.S(608,437) curated (PR #222)

2. thioredoxin, EC 1.11.1.15
   H+ + hydrogen peroxide + TRX1 → 2 H2O + TRX1 disulphide  (nucleus)
   Genes: (TRX2 and DOT5) or (DOT5 and TRX1)
   Evidence: PMID 12730197
   Note: MetaNetX ID curated (PR #220) | model.S(607,795) curated (PR #222)

3. thioredoxin reductase (NADPH), EC 1.8.1.9
   NADPH + TRX1 disulphide → NADP(+) + TRX1  (cytoplasm)
   Genes: (TRR1 and TRX2) or (TRR1 and TRX1) or TRR1
   Note: alternative MetaNetX ID MNXR137353 (PR #220) | model.S(601,796) curated (PR #222)

4. L-cysteinylglycine dipeptidase, EC 3.4.13.-
   H2O + L-cysteinylglycine ⇌ L-cysteine + L-glycine  (cytoplasm)
   Genes: DUG1
   Note: added after new annotation (PR #142)

5. Cys-Gly metallodipeptidase DUG1 (EC 3.4.13.-) (Deficient in utilization of glutathione protein 1) (GSH degradosomal complex subunit DUG1)
   H2O + R-S-Cysteinylglycine ⇌ L-glycine + S-Substituted L-cysteine  (cytoplasm)
   Genes: DUG1
   Note: added after new annotation (PR #142)

6. S-adenosylmethioninamine:cadaverine 3-aminopropyltransferase, EC 2.5.1.16
   S-adenosylmethioninamine + cadaverine → 5'-S-methyl-5'-thioadenosine + H+ + aminopropylcadaverine  (cytoplasm)
   Genes: SPE3 or SPE4
   Note: New rxns from databases curation (PR #304)

7. glutathione oxidoreductase, EC 1.8.1.7
   glutathione disulfide + H+ + NADPH → 2 glutathione + NADP(+)  (cytoplasm)
   Genes: (GRX1 and GLR1) or (GRX3 and GLR1) or (GRX2 and GLR1) or (GRX4 and GLR1)

8. glutathione peridoxase, EC 1.11.1.15, 1.11.1.9
   2 glutathione + hydrogen peroxide → glutathione disulfide + 2 H2O  (cytoplasm)
   Genes: URE2 or GPX2 or GRX1 or GRX2 or HYR1 or GPX1
   Note: rxnDirection curated (PR #227)

9. glutathione oxidoreductase, EC 1.8.1.7
   glutathione disulfide + H+ + NADPH → 2 glutathione + NADP(+)  (mitochondrion)
   Genes: GRX5 and GLR1
   Evidence: PMID 14672937

10. glutathione peroxidase, mitochondria
   2 glutathione + hydrogen peroxide → glutathione disulfide + 2 H2O  (mitochondrion)
   Genes: GRX5
   Evidence: PMID 12138088
   Note: rxnDirection curated (PR #227)

Subsystem: Glutathione metabolism